Terpenoid backbone biosynthesis in Chlamydomonas reinhardtii
Subsystem of iCre1355_hetero (FarukEfe/McMasterU-iGEM-2025-Modelling), a genome-scale metabolic model of Chlamydomonas reinhardtii. It holds 5 reactions and 2 genes.

- trans,trans-Farnesyl diphosphate + Isopentenyl diphosphate -> trans,trans,cis-Geranylgeranyl diphosphate + Diphosphate in the cytosol. trans,trans,cis-geranylgeranyl diphosphate synthase, encoded by Cre17.g738250.t1.1.
- trans,trans,cis-Geranylgeranyl diphosphate + 7 Isopentenyl diphosphate -> Dehydrodolichol diphosphate + 7 Diphosphate in the cytosol. dehydrodolichol diphosphate synthase, no gene assigned.
- Dehydrodolichol diphosphate + 2 NADH -> Dolichyl diphosphate + 2 NAD+ in the cytosol. dehydrodolichol diphosphate saturase, no gene assigned.
- Geranylgeranyl diphosphate + 5 Isopentenyl diphosphate -> Solanesyl pyrophosphate + 5 Diphosphate in the chloroplast. geranylgeranyl-diphosphate:isopentenyl-diphosphate transtransferase (adding 5 isopentenyl units), encoded by Cre13.g565650.t1.2.
- Geranyl diphosphate + 7 Isopentenyl diphosphate -> Solanesyl pyrophosphate + 7 Diphosphate in the chloroplast. (E)-octaprenyl-diphosphate:isopentenyl-diphosphate octaprenyltranstransferase, encoded by Cre13.g565650.t1.2.